Biosynthesis of secondary metabolites - Oceanicoccus sagamiensis (part 1 of 2)
KEGG pathway osg01110
Organism: Oceanicoccus sagamiensis (Prokaryotes > Bacteria > other Gammaproteobacteria > Oceanicoccus)
Projected from a reference pathway through KEGG orthologs, so not all of it need apply to this organism.
Class: Pathway map

Valine/isoleucine biosynthesis, pyruvate => valine / 2-oxobutanoate => isoleucine (module M00019, complete in this genome)
1. Pyruvate <=> (S)-2-Acetolactate. (S)-2-Acetolactate + CO2 <=> 2 Pyruvate (R00226, EC 2.2.1.6). Catalysed by acetolactate synthase I/II/III large subunit: BST96_01065, BST96_04355, BST96_19795; acetolactate synthase I/III small subunit: BST96_01060.
2. (S)-2-Acetolactate <=> 3-Hydroxy-3-methyl-2-oxobutanoic acid (R05071, EC 1.1.1.86). Catalysed by ketol-acid reductoisomerase: BST96_01050.
3. 3-Hydroxy-3-methyl-2-oxobutanoic acid <=> (R)-2,3-Dihydroxy-3-methylbutanoate. (R)-2,3-Dihydroxy-3-methylbutanoate + NADP+ <=> 3-Hydroxy-3-methyl-2-oxobutanoic acid + NADPH + H+ (R04440, EC 1.1.1.86). Catalysed by ketol-acid reductoisomerase: BST96_01050.
* Alternative to steps 2-3: (S)-2-Acetolactate => (R)-2,3-Dihydroxy-3-methylbutanoate. (R)-2,3-Dihydroxy-3-methylbutanoate + NADP+ <=> (S)-2-Acetolactate + NADPH + H+ (R04439, EC 1.1.1.86). Catalysed by ketol-acid reductoisomerase: BST96_01050.
4. (R)-2,3-Dihydroxy-3-methylbutanoate <=> 3-Methyl-2-oxobutanoic acid. (R)-2,3-Dihydroxy-3-methylbutanoate <=> 3-Methyl-2-oxobutanoic acid + H2O (R04441, EC 4.2.1.9). Catalysed by dihydroxy-acid dehydratase: BST96_05795.
5. 3-Methyl-2-oxobutanoic acid <=> L-Valine. L-Valine + 2-Oxoglutarate <=> 3-Methyl-2-oxobutanoic acid + L-Glutamate (R01214, EC 2.6.1.42). Catalysed by branched-chain amino acid aminotransferase: BST96_07080.
6. New starting compound: 2-Oxobutanoate <=> (S)-2-Aceto-2-hydroxybutanoate. Pyruvate + 2-Oxobutanoate <=> (S)-2-Aceto-2-hydroxybutanoate + CO2 (R08648, EC 2.2.1.6). Catalysed by acetolactate synthase I/II/III large subunit: BST96_01065, BST96_04355, BST96_19795; acetolactate synthase I/III small subunit: BST96_01060.
7. (S)-2-Aceto-2-hydroxybutanoate <=> (R)-3-Hydroxy-3-methyl-2-oxopentanoate (R05069, EC 1.1.1.86). Catalysed by ketol-acid reductoisomerase: BST96_01050.
8. (R)-3-Hydroxy-3-methyl-2-oxopentanoate <=> (R)-2,3-Dihydroxy-3-methylpentanoate. (R)-2,3-Dihydroxy-3-methylpentanoate + NADP+ <=> (R)-3-Hydroxy-3-methyl-2-oxopentanoate + NADPH + H+ (R05068, EC 1.1.1.86). Catalysed by ketol-acid reductoisomerase: BST96_01050.
9. (R)-2,3-Dihydroxy-3-methylpentanoate <=> (S)-3-Methyl-2-oxopentanoic acid. (R)-2,3-Dihydroxy-3-methylpentanoate <=> (S)-3-Methyl-2-oxopentanoic acid + H2O (R05070, EC 4.2.1.9). Catalysed by dihydroxy-acid dehydratase: BST96_05795.
10. (S)-3-Methyl-2-oxopentanoic acid <=> L-Isoleucine. L-Isoleucine + 2-Oxoglutarate <=> (S)-3-Methyl-2-oxopentanoic acid + L-Glutamate (R02199, EC 2.6.1.42). Catalysed by branched-chain amino acid aminotransferase: BST96_07080.

Histidine biosynthesis, PRPP => histidine (module M00026, complete in this genome)
1. 5-Phospho-alpha-D-ribose 1-diphosphate <=> 1-(5-Phospho-D-ribosyl)-ATP. 1-(5-Phospho-D-ribosyl)-ATP + Diphosphate <=> ATP + 5-Phospho-alpha-D-ribose 1-diphosphate (R01071, EC 2.4.2.17). Catalysed by ATP phosphoribosyltransferase: BST96_12520; ATP phosphoribosyltransferase regulatory subunit: BST96_09665.
2. 1-(5-Phospho-D-ribosyl)-ATP <=> Phosphoribosyl-AMP. 1-(5-Phospho-D-ribosyl)-ATP + H2O <=> Phosphoribosyl-AMP + Diphosphate (R04035, EC 3.6.1.31). Catalysed by phosphoribosyl-ATP pyrophosphohydrolase: BST96_08725.
3. Phosphoribosyl-AMP <=> 5-(5-Phospho-D-ribosylaminoformimino)-1-(5-phosphoribosyl)-imidazole-4-carboxamide. Phosphoribosyl-AMP + H2O <=> 5-(5-Phospho-D-ribosylaminoformimino)-1-(5-phosphoribosyl)-imidazole-4-carboxamide (R04037, EC 3.5.4.19). Catalysed by phosphoribosyl-AMP cyclohydrolase: hisI (BST96_08730).
4. 5-(5-Phospho-D-ribosylaminoformimino)-1-(5-phosphoribosyl)-imidazole-4-carboxamide <=> N-(5'-Phospho-D-1'-ribulosylformimino)-5-amino-1-(5''-phospho-D-ribosyl)-4-imidazolecarboxamide (R04640, EC 5.3.1.16). Catalysed by phosphoribosylformimino-5-aminoimidazole carboxamide ribotide isomerase: BST96_05420.
5. N-(5'-Phospho-D-1'-ribulosylformimino)-5-amino-1-(5''-phospho-D-ribosyl)-4-imidazolecarboxamide <=> D-erythro-1-(Imidazol-4-yl)glycerol 3-phosphate. N-(5'-Phospho-D-1'-ribulosylformimino)-5-amino-1-(5''-phospho-D-ribosyl)-4-imidazolecarboxamide + L-Glutamine <=> D-erythro-1-(Imidazol-4-yl)glycerol 3-phosphate + 1-(5'-Phosphoribosyl)-5-amino-4-imidazolecarboxamide + L-Glutamate (R04558, EC 4.3.2.10). Catalysed by imidazole glycerol-phosphate synthase subunit HisF: BST96_05415; imidazole glycerol-phosphate synthase subunit HisH: BST96_05425.
6. D-erythro-1-(Imidazol-4-yl)glycerol 3-phosphate <=> 3-(Imidazol-4-yl)-2-oxopropyl phosphate. D-erythro-1-(Imidazol-4-yl)glycerol 3-phosphate <=> 3-(Imidazol-4-yl)-2-oxopropyl phosphate + H2O (R03457, EC 4.2.1.19). Catalysed by imidazoleglycerol-phosphate dehydratase: BST96_05430.
7. 3-(Imidazol-4-yl)-2-oxopropyl phosphate <=> L-Histidinol phosphate. L-Histidinol phosphate + 2-Oxoglutarate <=> 3-(Imidazol-4-yl)-2-oxopropyl phosphate + L-Glutamate (R03243, EC 2.6.1.9). Catalysed by histidinol-phosphate aminotransferase: BST96_01470, BST96_01605.
8. L-Histidinol phosphate <=> L-Histidinol. L-Histidinol phosphate + H2O <=> L-Histidinol + Orthophosphate (R03013, EC 3.1.3.15). Catalysed by histidinol-phosphatase: BST96_05880.
9. L-Histidinol <=> L-Histidinal. L-Histidinol + NAD+ <=> L-Histidinal + NADH + H+ (R03012, EC 1.1.1.23). Catalysed by histidinol dehydrogenase: BST96_12525.
10. L-Histidinal <=> L-Histidine. L-Histidinal + H2O + NAD+ <=> L-Histidine + NADH + H+ (R01163, EC 1.1.1.23). Catalysed by histidinol dehydrogenase: BST96_12525.

Shikimate pathway, phosphoenolpyruvate + erythrose-4P => chorismate (module M00022, complete in this genome)
1. Phosphoenolpyruvate + D-Erythrose 4-phosphate <=> 2-Dehydro-3-deoxy-D-arabino-heptonate 7-phosphate. Phosphoenolpyruvate + D-Erythrose 4-phosphate + H2O <=> 2-Dehydro-3-deoxy-D-arabino-heptonate 7-phosphate + Orthophosphate (R01826, EC 2.5.1.54). Catalysed by 3-deoxy-7-phosphoheptulonate synthase: BST96_14705, BST96_18105, BST96_18225.
2. 2-Dehydro-3-deoxy-D-arabino-heptonate 7-phosphate <=> 3-Dehydroquinate. 2-Dehydro-3-deoxy-D-arabino-heptonate 7-phosphate <=> 3-Dehydroquinate + Orthophosphate (R03083, EC 4.2.3.4). Catalysed by 3-dehydroquinate synthase: BST96_08805.
3. 3-Dehydroquinate <=> 3-Dehydroshikimate. 3-Dehydroquinate <=> 3-Dehydroshikimate + H2O (R03084, EC 4.2.1.10). Catalysed by 3-dehydroquinate dehydratase II: BST96_05055.
4. 3-Dehydroshikimate <=> Shikimate. Shikimate + NADP+ <=> 3-Dehydroshikimate + NADPH + H+ (R02413, EC 1.1.1.25). Catalysed by shikimate dehydrogenase: BST96_07930.
5. Shikimate <=> Shikimate 3-phosphate. ATP + Shikimate <=> ADP + Shikimate 3-phosphate (R02412, EC 2.7.1.71). Catalysed by shikimate kinase: BST96_08800, BST96_12290.
6. Shikimate 3-phosphate <=> 5-O-(1-Carboxyvinyl)-3-phosphoshikimate. Phosphoenolpyruvate + Shikimate 3-phosphate <=> Orthophosphate + 5-O-(1-Carboxyvinyl)-3-phosphoshikimate (R03460, EC 2.5.1.19). Catalysed by 3-phosphoshikimate 1-carboxyvinyltransferase: BST96_01595.
7. 5-O-(1-Carboxyvinyl)-3-phosphoshikimate <=> Chorismate. 5-O-(1-Carboxyvinyl)-3-phosphoshikimate <=> Chorismate + Orthophosphate (R01714, EC 4.2.3.5). Catalysed by chorismate synthase: BST96_19625.

Tryptophan biosynthesis, chorismate => tryptophan (module M00023, complete in this genome)
1. Chorismate <=> Anthranilate. Chorismate + Ammonia <=> Anthranilate + Pyruvate + H2O (R00985, EC 4.1.3.27). Catalysed by anthranilate synthase component I: BST96_09375; anthranilate synthase component II: BST96_09380. Alternatively: Chorismate + L-Glutamine <=> Anthranilate + Pyruvate + L-Glutamate (R00986, EC 4.1.3.27). Catalysed by anthranilate synthase component I: BST96_09375; anthranilate synthase component II: BST96_09380.
2. Anthranilate <=> N-(5-Phospho-D-ribosyl)anthranilate. N-(5-Phospho-D-ribosyl)anthranilate + Diphosphate <=> Anthranilate + 5-Phospho-alpha-D-ribose 1-diphosphate (R01073, EC 2.4.2.18). Catalysed by anthranilate phosphoribosyltransferase: BST96_09385.
3. N-(5-Phospho-D-ribosyl)anthranilate <=> 1-(2-Carboxyphenylamino)-1-deoxy-D-ribulose 5-phosphate (R03509, EC 5.3.1.24). Catalysed by phosphoribosylanthranilate isomerase: BST96_18605.
4. 1-(2-Carboxyphenylamino)-1-deoxy-D-ribulose 5-phosphate <=> Indoleglycerol phosphate. 1-(2-Carboxyphenylamino)-1-deoxy-D-ribulose 5-phosphate <=> Indoleglycerol phosphate + CO2 + H2O (R03508, EC 4.1.1.48). Catalysed by indole-3-glycerol phosphate synthase: trpC (BST96_09390).
5. Indoleglycerol phosphate <=> L-Tryptophan. L-Serine + Indoleglycerol phosphate <=> L-Tryptophan + D-Glyceraldehyde 3-phosphate + H2O (R02722, EC 4.2.1.20). Catalysed by tryptophan synthase alpha chain: BST96_18595; tryptophan synthase beta chain: BST96_18600.

Glyoxylate cycle (module M00012, complete in this genome)
1. Acetyl-CoA + Oxaloacetate <=> Citrate. Citrate + CoA <=> Acetyl-CoA + H2O + Oxaloacetate (R00351, EC 2.3.3.1). Catalysed by citrate synthase: BST96_19720.
2. Citrate <=> cis-Aconitate. Citrate <=> cis-Aconitate + H2O (R01325, EC 4.2.1.3). Catalysed by aconitate hydratase 2 / 2-methylisocitrate dehydratase: BST96_18545.
3. cis-Aconitate <=> Isocitrate. Isocitrate <=> cis-Aconitate + H2O (R01900, EC 4.2.1.3). Catalysed by aconitate hydratase 2 / 2-methylisocitrate dehydratase: BST96_18545.
4. Isocitrate <=> Glyoxylate. Isocitrate <=> Succinate + Glyoxylate (R00479, EC 4.1.3.1). Catalysed by isocitrate/methylisocitrate lyase: BST96_03620.
5. Acetyl-CoA + Glyoxylate <=> (S)-Malate. (S)-Malate + CoA <=> Acetyl-CoA + H2O + Glyoxylate (R00472, EC 2.3.3.9). Catalysed by malate synthase: BST96_03630.
6. (S)-Malate <=> Oxaloacetate. (S)-Malate + NAD+ <=> Oxaloacetate + NADH + H+ (R00342, EC 1.1.1.37). Catalysed by malate dehydrogenase: BST96_15540.

Threonine biosynthesis, aspartate => homoserine => threonine (module M00018, complete in this genome)
1. L-Aspartate <=> 4-Phospho-L-aspartate. ATP + L-Aspartate <=> ADP + 4-Phospho-L-aspartate (R00480, EC 2.7.2.4). Catalysed by aspartate kinase: BST96_12165.
2. 4-Phospho-L-aspartate <=> L-Aspartate 4-semialdehyde. L-Aspartate 4-semialdehyde + Orthophosphate + NADP+ <=> 4-Phospho-L-aspartate + NADPH + H+ (R02291, EC 1.2.1.11). Catalysed by aspartate-semialdehyde dehydrogenase: BST96_18620.
3. L-Aspartate 4-semialdehyde <=> L-Homoserine. L-Homoserine + NAD+ <=> L-Aspartate 4-semialdehyde + NADH + H+ (R01773, EC 1.1.1.3). Catalysed by homoserine dehydrogenase: BST96_15520. Alternatively: L-Homoserine + NADP+ <=> L-Aspartate 4-semialdehyde + NADPH + H+ (R01775, EC 1.1.1.3). Catalysed by homoserine dehydrogenase: BST96_15520.
4. L-Homoserine <=> O-Phospho-L-homoserine. ATP + L-Homoserine <=> ADP + O-Phospho-L-homoserine (R01771, EC 2.7.1.39). Catalysed by phosphoserine / homoserine phosphotransferase: BST96_19485.
5. O-Phospho-L-homoserine <=> L-Threonine. O-Phospho-L-homoserine + H2O <=> L-Threonine + Orthophosphate (R01466, EC 4.2.3.1). Catalysed by threonine synthase: BST96_15525.

Pantothenate biosynthesis, valine/L-aspartate => pantothenate (module M00119, complete in this genome)
1. L-Valine <=> 3-Methyl-2-oxobutanoic acid. Reaction R01214 (BST96_07080), as in step 5 of module M00019.
2. 3-Methyl-2-oxobutanoic acid <=> 2-Dehydropantoate. 5,10-Methylenetetrahydrofolate + 3-Methyl-2-oxobutanoic acid + H2O <=> Tetrahydrofolate + 2-Dehydropantoate (R01226, EC 2.1.2.11). Catalysed by 3-methyl-2-oxobutanoate hydroxymethyltransferase: BST96_04780.
3. 2-Dehydropantoate <=> (R)-Pantoate. (R)-Pantoate + NADP+ <=> 2-Dehydropantoate + NADPH + H+ (R02472, EC 1.1.1.169). Catalysed by 2-dehydropantoate 2-reductase: BST96_12025.
4. New starting compound: L-Aspartate <=> beta-Alanine. L-Aspartate <=> beta-Alanine + CO2 (R00489, EC 4.1.1.11). Catalysed by aspartate 1-decarboxylase: BST96_09245.
5. (R)-Pantoate + beta-Alanine <=> Pantothenate. ATP + (R)-Pantoate + beta-Alanine <=> AMP + Diphosphate + Pantothenate (R02473, EC 6.3.2.1). Catalysed by pantoate--beta-alanine ligase: BST96_04775.

Leucine biosynthesis, 2-oxoisovalerate => 2-oxoisocaproate (module M00432, complete in this genome)
1. 3-Methyl-2-oxobutanoic acid + Acetyl-CoA <=> alpha-Isopropylmalate. alpha-Isopropylmalate + CoA <=> Acetyl-CoA + 3-Methyl-2-oxobutanoic acid + H2O (R01213, EC 2.3.3.13). Catalysed by 2-isopropylmalate synthase: BST96_00980, BST96_18895.
2. alpha-Isopropylmalate <=> (2R,3S)-3-Isopropylmalate. alpha-Isopropylmalate <=> 2-Isopropylmaleate + H2O (R03968, EC 4.2.1.33). Catalysed by 3-isopropylmalate/(R)-2-methylmalate dehydratase large subunit: BST96_04010, BST96_18635; 3-isopropylmalate/(R)-2-methylmalate dehydratase small subunit: BST96_04015, BST96_18630. Then: (2R,3S)-3-Isopropylmalate <=> 2-Isopropylmaleate + H2O (R04001, EC 4.2.1.33). Catalysed by 3-isopropylmalate/(R)-2-methylmalate dehydratase large subunit: BST96_04010, BST96_18635; 3-isopropylmalate/(R)-2-methylmalate dehydratase small subunit: BST96_04015, BST96_18630.
3. (2R,3S)-3-Isopropylmalate => 4-Methyl-2-oxopentanoate. (2R,3S)-3-Isopropylmalate + NAD+ <=> (2S)-2-Isopropyl-3-oxosuccinate + NADH + H+ (R04426, EC 1.1.1.85). Catalysed by 3-isopropylmalate dehydrogenase: BST96_18625. Then: 4-Methyl-2-oxopentanoate + CO2 <=> (2S)-2-Isopropyl-3-oxosuccinate (R01652). Non-enzymatic.

dTDP-L-Rha biosynthesis, Glc-1P => dTDP-L-Rha (module M00793, complete in this genome)
1. D-Glucose 1-phosphate <=> dTDP-glucose. dTTP + D-Glucose 1-phosphate <=> Diphosphate + dTDP-glucose (R02328, EC 2.7.7.24). Catalysed by glucose-1-phosphate thymidylyltransferase: BST96_07020.
2. dTDP-glucose <=> dTDP-4-oxo-6-deoxy-D-glucose. dTDP-glucose <=> dTDP-4-oxo-6-deoxy-D-glucose + H2O (R06513, EC 4.2.1.46). Catalysed by dTDP-glucose 4,6-dehydratase: BST96_07025.
3. dTDP-4-oxo-6-deoxy-D-glucose <=> dTDP-4-dehydro-beta-L-rhamnose (R06514, EC 5.1.3.13). Catalysed by dTDP-4-dehydrorhamnose 3,5-epimerase: BST96_07015.
4. dTDP-4-dehydro-beta-L-rhamnose <=> dTDP-L-rhamnose. dTDP-L-rhamnose + NADP+ <=> dTDP-4-dehydro-beta-L-rhamnose + NADPH + H+ (R02777, EC 1.1.1.133). Catalysed by dTDP-4-dehydrorhamnose reductase: BST96_07010, BST96_10420.

Cysteine biosynthesis, serine => cysteine (module M00021, complete in this genome)
1. L-Serine <=> O-Acetyl-L-serine. L-Serine + Acetyl-CoA <=> O-Acetyl-L-serine + CoA (R00586, EC 2.3.1.30). Catalysed by serine O-acetyltransferase: BST96_08845.
2. O-Acetyl-L-serine + Hydrogen sulfide <=> L-Cysteine. O-Acetyl-L-serine + Hydrogen sulfide <=> L-Cysteine + Acetate (R00897, EC 2.5.1.47). Catalysed by cysteine synthase: BST96_08935, BST96_09230.

Heme biosynthesis, plants and bacteria, glutamate => heme (module M00121, partly present)
1. L-Glutamate <=> L-Glutamyl-tRNA(Glu). tRNA(Glu) + L-Glutamate + ATP <=> L-Glutamyl-tRNA(Glu) + Diphosphate + AMP (R05578, EC 6.1.1.17). Catalysed by glutamyl-tRNA synthetase: BST96_13305.
2. L-Glutamyl-tRNA(Glu) <=> (S)-4-Amino-5-oxopentanoate. L-Glutamyl-tRNA(Glu) + NADPH + H+ <=> (S)-4-Amino-5-oxopentanoate + tRNA(Glu) + NADP+ (R04109, EC 1.2.1.70). Catalysed by glutamyl-tRNA reductase: BST96_11400.
3. (S)-4-Amino-5-oxopentanoate <=> 5-Aminolevulinate. 5-Aminolevulinate <=> (S)-4-Amino-5-oxopentanoate (R02272, EC 5.4.3.8). Catalysed by glutamate-1-semialdehyde 2,1-aminomutase: BST96_09990.
4. 5-Aminolevulinate <=> Porphobilinogen. 2 5-Aminolevulinate <=> Porphobilinogen + 2 H2O (R00036, EC 4.2.1.24). Catalysed by porphobilinogen synthase: BST96_09985.
5. Porphobilinogen <=> Hydroxymethylbilane. Reaction R00084. No gene is listed for this step.
6. Hydroxymethylbilane <=> Uroporphyrinogen III. Hydroxymethylbilane <=> Uroporphyrinogen III + H2O (R03165, EC 4.2.1.75). Catalysed by uroporphyrinogen-III synthase: BST96_08480.
7. Uroporphyrinogen III <=> Coproporphyrinogen III. Uroporphyrinogen III <=> Coproporphyrinogen III + 4 CO2 (R03197, EC 4.1.1.37). Catalysed by uroporphyrinogen decarboxylase: BST96_08825.
8. Coproporphyrinogen III <=> Protoporphyrinogen IX. Coproporphyrinogen III + Oxygen <=> Protoporphyrinogen IX + 2 CO2 + 2 H2O (R03220, EC 1.3.3.3). Catalysed by coproporphyrinogen III oxidase: BST96_07925. Alternatively: Coproporphyrinogen III + 2 S-Adenosyl-L-methionine <=> Protoporphyrinogen IX + 2 CO2 + 2 L-Methionine + 2 5'-Deoxyadenosine (R06895, EC 1.3.98.3). Catalysed by oxygen-independent coproporphyrinogen III oxidase: BST96_11805.
9. Protoporphyrinogen IX => Protoporphyrin. Protoporphyrinogen IX + 3 Acceptor <=> Protoporphyrin + 3 Reduced acceptor (R12605, EC 1.3.99.-). Catalysed by protoporphyrinogen IX oxidase: BST96_10000.
10. Protoporphyrin <=> Heme. Protoporphyrin + Fe2+ <=> Heme + 2 H+ (R00310, EC 4.98.1.1). Catalysed by protoporphyrin/coproporphyrin ferrochelatase: BST96_15335.

Riboflavin biosynthesis, plants and bacteria, GTP => riboflavin/FMN/FAD (module M00125, partly present)
1. GTP <=> 2,5-Diamino-6-(5-phospho-D-ribosylamino)pyrimidin-4(3H)-one. GTP + 4 H2O <=> Formate + 2,5-Diamino-6-(5-phospho-D-ribosylamino)pyrimidin-4(3H)-one + 2 Orthophosphate (R00425, EC 3.5.4.25). Catalysed by GTP cyclohydrolase II: BST96_09975.
2. 2,5-Diamino-6-(5-phospho-D-ribosylamino)pyrimidin-4(3H)-one <=> 5-Amino-6-(5'-phosphoribosylamino)uracil. 2,5-Diamino-6-(5-phospho-D-ribosylamino)pyrimidin-4(3H)-one + H2O <=> 5-Amino-6-(5'-phosphoribosylamino)uracil + Ammonia (R03459, EC 3.5.4.26). Catalysed by diaminohydroxyphosphoribosylaminopyrimidine deaminase / 5-amino-6-(5-phosphoribosylamino)uracil reductase: BST96_09915.
3. 5-Amino-6-(5'-phosphoribosylamino)uracil <=> 5-Amino-6-(5'-phospho-D-ribitylamino)uracil. 5-Amino-6-(5'-phospho-D-ribitylamino)uracil + NADP+ <=> 5-Amino-6-(5'-phosphoribosylamino)uracil + NADPH + H+ (R03458, EC 1.1.1.193). Catalysed by diaminohydroxyphosphoribosylaminopyrimidine deaminase / 5-amino-6-(5-phosphoribosylamino)uracil reductase: BST96_09915.
4. 5-Amino-6-(5'-phospho-D-ribitylamino)uracil <=> 5-Amino-6-(1-D-ribitylamino)uracil. 5-Amino-6-(5'-phospho-D-ribitylamino)uracil + H2O <=> 5-Amino-6-(1-D-ribitylamino)uracil + Orthophosphate (R07280, EC 3.1.3.104). Catalysed by FMN hydrolase / 5-amino-6-(5-phospho-D-ribitylamino)uracil phosphatase: BST96_08410.
5. New starting compound: D-Ribulose 5-phosphate <=> L-3,4-Dihydroxybutan-2-one 4-phosphate. Reaction R07281. No gene is listed for this step.
6. 5-Amino-6-(1-D-ribitylamino)uracil + L-3,4-Dihydroxybutan-2-one 4-phosphate <=> 6,7-Dimethyl-8-(D-ribityl)lumazine. 5-Amino-6-(1-D-ribitylamino)uracil + L-3,4-Dihydroxybutan-2-one 4-phosphate <=> 6,7-Dimethyl-8-(D-ribityl)lumazine + 2 H2O + Orthophosphate (R04457, EC 2.5.1.78). Catalysed by 6,7-dimethyl-8-ribityllumazine synthase: BST96_09925.
7. 6,7-Dimethyl-8-(D-ribityl)lumazine <=> Riboflavin. 2 6,7-Dimethyl-8-(D-ribityl)lumazine <=> Riboflavin + 5-Amino-6-(1-D-ribitylamino)uracil (R00066, EC 2.5.1.9). Catalysed by riboflavin synthase: BST96_06200.
8. Riboflavin <=> FMN. ATP + Riboflavin <=> ADP + FMN (R00549, EC 2.7.1.26). Catalysed by riboflavin kinase / FMN adenylyltransferase: BST96_01160.
9. FMN <=> FAD. ATP + FMN <=> Diphosphate + FAD (R00161, EC 2.7.7.2). Catalysed by riboflavin kinase / FMN adenylyltransferase: BST96_01160.

Ubiquinone biosynthesis, prokaryotes, chorismate (+ polyprenyl-PP) => ubiquinol (module M00117, partly present)
1. Chorismate <=> 4-Hydroxybenzoate. 4-Hydroxybenzoate + Pyruvate <=> Chorismate (R01302, EC 4.1.3.40). Catalysed by chorismate lyase: BST96_07170.
2. 4-Hydroxybenzoate + all-trans-Polyprenyl diphosphate <=> 4-Hydroxy-3-polyprenylbenzoate. all-trans-Polyprenyl diphosphate + 4-Hydroxybenzoate <=> 4-Hydroxy-3-polyprenylbenzoate + Diphosphate (R05000, EC 2.5.1.39). Catalysed by 4-hydroxybenzoate polyprenyltransferase: BST96_07180.
3. 4-Hydroxy-3-polyprenylbenzoate <=> 2-Polyprenylphenol. 2-Polyprenylphenol + CO2 <=> 4-Hydroxy-3-polyprenylbenzoate (R04985, EC 4.1.1.98). Catalysed by 4-hydroxy-3-polyprenylbenzoate decarboxylase: BST96_01680, BST96_04265, BST96_05780; flavin prenyltransferase: BST96_04040.
4. 2-Polyprenylphenol <=> 2-Polyprenyl-6-hydroxyphenol. 2-Polyprenylphenol + NADPH + H+ + Oxygen <=> 2-Polyprenyl-6-hydroxyphenol + NADP+ + H2O (R08768, EC 1.14.13.240). Catalysed by 2-polyprenylphenol 6-hydroxylase: BST96_05910.
5. 2-Polyprenyl-6-hydroxyphenol <=> 2-Polyprenyl-6-methoxyphenol. 2-Polyprenyl-6-hydroxyphenol + S-Adenosyl-L-methionine <=> 2-Polyprenyl-6-methoxyphenol + S-Adenosyl-L-homocysteine (R08769, EC 2.1.1.222). Catalysed by 2-polyprenyl-6-hydroxyphenyl methylase / 3-demethylubiquinone-9 3-methyltransferase: BST96_13470.
6. 2-Polyprenyl-6-methoxyphenol <=> 2-Methoxy-6-all-trans-polyprenyl-1,4-benzoquinol. Reaction R12658. No gene is listed for this step.
7. 2-Methoxy-6-all-trans-polyprenyl-1,4-benzoquinol <=> 5-Methoxy-2-methyl-3-(all-trans-polyprenyl)benzene-1,4-diol. S-Adenosyl-L-methionine + 2-Methoxy-6-all-trans-polyprenyl-1,4-benzoquinol <=> S-Adenosyl-L-homocysteine + 5-Methoxy-2-methyl-3-(all-trans-polyprenyl)benzene-1,4-diol (R09737, EC 2.1.1.201). Catalysed by demethylmenaquinone methyltransferase / 2-methoxy-6-polyprenyl-1,4-benzoquinol methylase: BST96_08745.
8. 5-Methoxy-2-methyl-3-(all-trans-polyprenyl)benzene-1,4-diol <=> 3-Demethylubiquinol. 5-Methoxy-2-methyl-3-(all-trans-polyprenyl)benzene-1,4-diol + Reduced acceptor + Oxygen <=> 3-Demethylubiquinol + Acceptor + H2O (R12067, EC 1.14.99.60). Catalysed by 3-demethoxyubiquinol 3-hydroxylase: BST96_05100.
9. 3-Demethylubiquinol <=> Ubiquinol. S-Adenosyl-L-methionine + 3-Demethylubiquinol <=> S-Adenosyl-L-homocysteine + Ubiquinol (R12657, EC 2.1.1.64). Catalysed by 2-polyprenyl-6-hydroxyphenyl methylase / 3-demethylubiquinone-9 3-methyltransferase: BST96_13470.

C5 isoprenoid biosynthesis, non-mevalonate pathway (module M00096, partly present)
1. D-Glyceraldehyde 3-phosphate + Pyruvate <=> 1-Deoxy-D-xylulose 5-phosphate. Pyruvate + D-Glyceraldehyde 3-phosphate <=> 1-Deoxy-D-xylulose 5-phosphate + CO2 (R05636, EC 2.2.1.7). Catalysed by 1-deoxy-D-xylulose-5-phosphate synthase: BST96_04675.
2. 1-Deoxy-D-xylulose 5-phosphate <=> 2-C-Methyl-D-erythritol 4-phosphate. 2-C-Methyl-D-erythritol 4-phosphate + NADP+ <=> 1-Deoxy-D-xylulose 5-phosphate + NADPH + H+ (R05688, EC 1.1.1.267). Catalysed by 1-deoxy-D-xylulose-5-phosphate reductoisomerase: BST96_13240.
3. 2-C-Methyl-D-erythritol 4-phosphate <=> 4-(Cytidine 5'-diphospho)-2-C-methyl-D-erythritol. 2-C-Methyl-D-erythritol 4-phosphate + CTP <=> 4-(Cytidine 5'-diphospho)-2-C-methyl-D-erythritol + Diphosphate (R05633, EC 2.7.7.60). Catalysed by 2-C-methyl-D-erythritol 4-phosphate cytidylyltransferase: BST96_00650.
4. 4-(Cytidine 5'-diphospho)-2-C-methyl-D-erythritol <=> 2-Phospho-4-(cytidine 5'-diphospho)-2-C-methyl-D-erythritol. 4-(Cytidine 5'-diphospho)-2-C-methyl-D-erythritol + ATP <=> 2-Phospho-4-(cytidine 5'-diphospho)-2-C-methyl-D-erythritol + ADP (R05634, EC 2.7.1.148). Catalysed by 4-diphosphocytidyl-2-C-methyl-D-erythritol kinase: BST96_11385.
5. 2-Phospho-4-(cytidine 5'-diphospho)-2-C-methyl-D-erythritol <=> 2-C-Methyl-D-erythritol 2,4-cyclodiphosphate. 2-Phospho-4-(cytidine 5'-diphospho)-2-C-methyl-D-erythritol <=> 2-C-Methyl-D-erythritol 2,4-cyclodiphosphate + CMP (R05637, EC 4.6.1.12). Catalysed by 2-C-methyl-D-erythritol 2,4-cyclodiphosphate synthase: BST96_00645.
6. 2-C-Methyl-D-erythritol 2,4-cyclodiphosphate <=> 1-Hydroxy-2-methyl-2-butenyl 4-diphosphate. 2-C-Methyl-D-erythritol 2,4-cyclodiphosphate + 2 Reduced ferredoxin <=> 1-Hydroxy-2-methyl-2-butenyl 4-diphosphate + H2O + 2 Oxidized ferredoxin (R08689, EC 1.17.7.1). Catalysed by (E)-4-hydroxy-3-methylbut-2-enyl-diphosphate synthase: BST96_19205. Alternatively: 1-Hydroxy-2-methyl-2-butenyl 4-diphosphate + H2O + Oxidized flavodoxin <=> 2-C-Methyl-D-erythritol 2,4-cyclodiphosphate + Reduced flavodoxin (R10859, EC 1.17.7.3). Catalysed by (E)-4-hydroxy-3-methylbut-2-enyl-diphosphate synthase: BST96_19205.
7. 1-Hydroxy-2-methyl-2-butenyl 4-diphosphate <=> Isopentenyl diphosphate. 1-Hydroxy-2-methyl-2-butenyl 4-diphosphate + 2 Reduced ferredoxin + 2 H+ <=> Isopentenyl diphosphate + 2 Oxidized ferredoxin + H2O (R05884, EC 1.17.7.4). Catalysed by 4-hydroxy-3-methylbut-2-en-1-yl diphosphate reductase: BST96_01140.
8. Isopentenyl diphosphate <=> Dimethylallyl diphosphate. Reaction R01123. No gene is listed for this step.

Photorespiration (module M00532, partly present)
1. D-Ribulose 1,5-bisphosphate <=> 2-Phosphoglycolate + 3-Phospho-D-glycerate. Reaction R03140. No gene is listed for this step.
2. 2-Phosphoglycolate <=> Glycolate. 2-Phosphoglycolate + H2O <=> Glycolate + Orthophosphate (R01334, EC 3.1.3.18). Catalysed by phosphoglycolate phosphatase: BST96_09355, BST96_16295.
3. Glycolate + Oxygen <=> Glyoxylate + Hydrogen peroxide (R00475, EC 1.1.3.15). Catalysed by glycolate dehydrogenase FAD-linked subunit: BST96_04045, BST96_04565.
4. Hydrogen peroxide <=> Oxygen. Reaction R00009. No gene is listed for this step.
5. From the product of step 3: Glyoxylate + L-Glutamate <=> 2-Oxoglutarate + Glycine. Glycine + 2-Oxoglutarate <=> Glyoxylate + L-Glutamate (R00372, EC 2.6.1.44). Catalysed by alanine-glyoxylate transaminase / serine-glyoxylate transaminase / serine-pyruvate transaminase: BST96_09545, BST96_11770.
* Alternative to step 5: Glyoxylate => Glycine. L-Alanine + Glyoxylate <=> Pyruvate + Glycine (R00369, EC 2.6.1.44). Catalysed by alanine-glyoxylate transaminase / serine-glyoxylate transaminase / serine-pyruvate transaminase: BST96_09545, BST96_11770.
6. Glycine <=> L-Serine. 5,10-Methylenetetrahydrofolate + Glycine + H2O <=> Tetrahydrofolate + L-Serine (R00945, EC 2.1.2.1). Catalysed by glycine hydroxymethyltransferase: glyA (BST96_09905).
7. L-Serine + Glyoxylate <=> Hydroxypyruvate + Glycine (R00588, EC 2.6.1.45). Catalysed by alanine-glyoxylate transaminase / serine-glyoxylate transaminase / serine-pyruvate transaminase: BST96_09545, BST96_11770.
8. Hydroxypyruvate <=> D-Glycerate. Reaction R01388 or R01392. No gene is listed for this step.
9. D-Glycerate <=> 3-Phospho-D-glycerate. ATP + D-Glycerate <=> ADP + 3-Phospho-D-glycerate (R01514, EC 2.7.1.31). Catalysed by D-glycerate 3-kinase: BST96_06280.
10. From the product of step 7: Glycine <=> Ammonia. Glycine + Tetrahydrofolate + NAD+ <=> 5,10-Methylenetetrahydrofolate + Ammonia + CO2 + NADH + H+ (R01221, EC 1.4.1.27). Catalysed by glycine cleavage system P protein (glycine dehydrogenase): BST96_01625; dihydrolipoyl dehydrogenase: BST96_16930, BST96_19685; glycine cleavage system T protein (aminomethyltransferase): BST96_00205, gcvT (BST96_01620), BST96_18485, BST96_18750; glycine cleavage system H protein: BST96_05890.

Siroheme biosynthesis, glutamyl-tRNA => siroheme (module M00846, partly present)
1. L-Glutamyl-tRNA(Glu) <=> (S)-4-Amino-5-oxopentanoate. Reaction R04109 (BST96_11400), as in step 2 of module M00121.
2. (S)-4-Amino-5-oxopentanoate <=> 5-Aminolevulinate. Reaction R02272 (BST96_09990), as in step 3 of module M00121.
3. 5-Aminolevulinate <=> Porphobilinogen. Reaction R00036 (BST96_09985), as in step 4 of module M00121.
4. Porphobilinogen <=> Hydroxymethylbilane. Reaction R00084. No gene is listed for this step.
5. Hydroxymethylbilane <=> Uroporphyrinogen III. Reaction R03165 (BST96_08480), as in step 6 of module M00121.
6. Uroporphyrinogen III <=> Precorrin 2. 2 S-Adenosyl-L-methionine + Uroporphyrinogen III <=> 2 S-Adenosyl-L-homocysteine + Precorrin 2 (R03194, EC 2.1.1.107). Catalysed by uroporphyrin-III C-methyltransferase / precorrin-2 dehydrogenase / sirohydrochlorin ferrochelatase: BST96_17680; uroporphyrin-III C-methyltransferase: BST96_08485.
7. Precorrin 2 <=> Sirohydrochlorin. Precorrin 2 + NAD+ <=> Sirohydrochlorin + NADH + H+ (R03947, EC 1.3.1.76). Catalysed by uroporphyrin-III C-methyltransferase / precorrin-2 dehydrogenase / sirohydrochlorin ferrochelatase: BST96_17680.
8. Sirohydrochlorin <=> Siroheme. Siroheme + 2 H+ <=> Fe2+ + Sirohydrochlorin (R02864, EC 4.99.1.4). Catalysed by uroporphyrin-III C-methyltransferase / precorrin-2 dehydrogenase / sirohydrochlorin ferrochelatase: BST96_17680.

Lysine biosynthesis, DAP aminotransferase pathway, aspartate => lysine (module M00527, partly present)
1. L-Aspartate <=> 4-Phospho-L-aspartate. Reaction R00480 (BST96_12165), as in step 1 of module M00018.
2. 4-Phospho-L-aspartate <=> L-Aspartate 4-semialdehyde. Reaction R02291 (BST96_18620), as in step 2 of module M00018.
3. L-Aspartate 4-semialdehyde <=> (2S,4S)-4-Hydroxy-2,3,4,5-tetrahydrodipicolinate. L-Aspartate 4-semialdehyde + Pyruvate <=> (2S,4S)-4-Hydroxy-2,3,4,5-tetrahydrodipicolinate + H2O (R10147, EC 4.3.3.7). Catalysed by 4-hydroxy-tetrahydrodipicolinate synthase: BST96_11735.
4. (2S,4S)-4-Hydroxy-2,3,4,5-tetrahydrodipicolinate <=> 2,3,4,5-Tetrahydrodipicolinate. 2,3,4,5-Tetrahydrodipicolinate + NAD+ + H2O <=> (2S,4S)-4-Hydroxy-2,3,4,5-tetrahydrodipicolinate + NADH + H+ (R04198, EC 1.17.1.8). Catalysed by 4-hydroxy-tetrahydrodipicolinate reductase: BST96_03680. Alternatively: 2,3,4,5-Tetrahydrodipicolinate + NADP+ + H2O <=> (2S,4S)-4-Hydroxy-2,3,4,5-tetrahydrodipicolinate + NADPH + H+ (R04199, EC 1.17.1.8). Catalysed by 4-hydroxy-tetrahydrodipicolinate reductase: BST96_03680.
5. 2,3,4,5-Tetrahydrodipicolinate <=> LL-2,6-Diaminoheptanedioate. Reaction R07613. No gene is listed for this step.
6. LL-2,6-Diaminoheptanedioate <=> meso-2,6-Diaminoheptanedioate (R02735, EC 5.1.1.7). Catalysed by diaminopimelate epimerase: BST96_08435.
7. meso-2,6-Diaminoheptanedioate <=> L-Lysine. Reaction R00451. No gene is listed for this step.

Ornithine-ammonia cycle (module M00978, partly present)
1. Ammonia <=> L-Glutamine. ATP + L-Glutamate + Ammonia <=> ADP + Orthophosphate + L-Glutamine (R00253, EC 6.3.1.2). Catalysed by glutamine synthetase: BST96_02510, BST96_04725, BST96_05250, BST96_05265, BST96_18745.
2. L-Glutamine <=> Carbamoyl phosphate. 2 ATP + L-Glutamine + HCO3- + H2O <=> 2 ADP + Orthophosphate + L-Glutamate + Carbamoyl phosphate (R00575, EC 6.3.5.5). Catalysed by carbamoyl-phosphate synthase large subunit: carB (BST96_03585); carbamoyl-phosphate synthase small subunit: BST96_03590.
3. Carbamoyl phosphate <=> L-Citrulline. Carbamoyl phosphate + L-Ornithine <=> Orthophosphate + L-Citrulline (R01398, EC 2.1.3.3). Catalysed by ornithine carbamoyltransferase: BST96_10750.
4. L-Citrulline <=> N-(L-Arginino)succinate. ATP + L-Citrulline + L-Aspartate <=> AMP + Diphosphate + N-(L-Arginino)succinate (R01954, EC 6.3.4.5). Catalysed by argininosuccinate synthase: BST96_10810.
5. N-(L-Arginino)succinate <=> L-Arginine. N-(L-Arginino)succinate <=> Fumarate + L-Arginine (R01086, EC 4.3.2.1). Catalysed by argininosuccinate lyase: BST96_08460.
6. L-Arginine <=> CO2 + Ammonia. Reaction R13308. No gene is listed for this step.

C10-C20 isoprenoid biosynthesis, bacteria (module M00364, partly present)
1. Dimethylallyl diphosphate + Isopentenyl diphosphate <=> Geranyl diphosphate. Dimethylallyl diphosphate + Isopentenyl diphosphate <=> Diphosphate + Geranyl diphosphate (R01658, EC 2.5.1.1). Catalysed by geranylgeranyl diphosphate synthase, type II: BST96_04670.
2. Geranyl diphosphate + Isopentenyl diphosphate <=> trans,trans-Farnesyl diphosphate. Geranyl diphosphate + Isopentenyl diphosphate <=> Diphosphate + trans,trans-Farnesyl diphosphate (R02003, EC 2.5.1.10). Catalysed by geranylgeranyl diphosphate synthase, type II: BST96_04670.
3. trans,trans-Farnesyl diphosphate + Isopentenyl diphosphate <=> Geranylgeranyl diphosphate. trans,trans-Farnesyl diphosphate + Isopentenyl diphosphate <=> Diphosphate + Geranylgeranyl diphosphate (R02061, EC 2.5.1.29). Catalysed by geranylgeranyl diphosphate synthase, type II: BST96_04670.

Zeaxanthin biosynthesis, lycopene => beta-carotene => zeaxanthin (module M01045, partly present)
1. Lycopene <=> gamma-Carotene. Reaction R05341. No gene is listed for this step.
2. gamma-Carotene <=> beta-Carotene. Reaction R03824. No gene is listed for this step.
3. beta-Carotene <=> beta-Cryptoxanthin. beta-Carotene + 2 Reduced ferredoxin + H+ + Oxygen <=> beta-Cryptoxanthin + 2 Oxidized ferredoxin + H2O (R07558, EC 1.14.13.-). Catalysed by beta-carotene hydroxylase: BST96_01645.
4. beta-Cryptoxanthin <=> Zeaxanthin. beta-Cryptoxanthin + 2 Reduced ferredoxin + H+ + Oxygen <=> Zeaxanthin + 2 Oxidized ferredoxin + H2O (R07559, EC 1.14.13.-). Catalysed by beta-carotene hydroxylase: BST96_01645.

Further reactions
* 3-Oxo-OPC8-CoA <=> OPC6-CoA. OPC6-CoA + Acetyl-CoA <=> CoA + 3-Oxo-OPC8-CoA (R07891, EC 2.3.1.16). Catalysed by acetyl-CoA acyltransferase: BST96_14595, BST96_19130.
* 3-Oxo-OPC6-CoA <=> OPC4-CoA. OPC4-CoA + Acetyl-CoA <=> CoA + 3-Oxo-OPC6-CoA (R07895, EC 2.3.1.16). Catalysed by acetyl-CoA acyltransferase: BST96_14595, BST96_19130.
* 3-Oxo-OPC4-CoA <=> (+)-7-Isojasmonic acid CoA. (+)-7-Isojasmonic acid CoA + Acetyl-CoA <=> CoA + 3-Oxo-OPC4-CoA (R07899, EC 2.3.1.16). Catalysed by acetyl-CoA acyltransferase: BST96_14595, BST96_19130.
* Acetyl-CoA <=> Acetoacetyl-CoA. 2 Acetyl-CoA <=> CoA + Acetoacetyl-CoA (R00238, EC 2.3.1.16, 2.3.1.9). Catalysed by acetyl-CoA C-acetyltransferase: BST96_02560, BST96_02625, BST96_02700, BST96_02925, BST96_09085, BST96_14595, BST96_16965, BST96_18985; acetyl-CoA acyltransferase: BST96_14595, BST96_19130.
* (S)-3-Hydroxy-3-methylglutaryl-CoA <=> (R)-Mevalonate. (R)-Mevalonate + CoA + 2 NADP+ <=> (S)-3-Hydroxy-3-methylglutaryl-CoA + 2 NADPH + 2 H+ (R02082, EC 1.1.1.34). Catalysed by hydroxymethylglutaryl-CoA reductase (NADPH): BST96_16785.
* trans-Anhydromevalonate 5-phosphate <=> Isopentenyl phosphate. trans-Anhydromevalonate 5-phosphate <=> Isopentenyl phosphate + CO2 (R12895, EC 4.1.1.126). Catalysed by flavin prenyltransferase: BST96_04040.
* Demethylmenaquinol <=> Menaquinol. Demethylmenaquinol + S-Adenosyl-L-methionine <=> Menaquinol + S-Adenosyl-L-homocysteine (R09736, EC 2.1.1.163). Catalysed by demethylmenaquinone methyltransferase / 2-methoxy-6-polyprenyl-1,4-benzoquinol methylase: BST96_08745.
* D-Fructose 6-phosphate <=> D-Mannose 6-phosphate. D-Mannose 6-phosphate <=> D-Fructose 6-phosphate (R00772, EC 5.3.1.8). Catalysed by mannose-1-phosphate guanylyltransferase / mannose-6-phosphate isomerase: BST96_10450.
* D-Mannose 6-phosphate <=> D-Mannose 1-phosphate (R01818, EC 5.4.2.8). Catalysed by phosphomannomutase: BST96_10460; phosphomannomutase / phosphoglucomutase: BST96_08595.
* D-Mannose 1-phosphate <=> GDP-mannose. GTP + D-Mannose 1-phosphate <=> Diphosphate + GDP-mannose (R00885, EC 2.7.7.13). Catalysed by mannose-1-phosphate guanylyltransferase / mannose-6-phosphate isomerase: BST96_10450.
* Anthraniloyl-CoA <=> 2-Methylquinolin-4-ol. Anthraniloyl-CoA + 2 Malonyl-CoA <=> 2-Methylquinolin-4-ol + 3 CO2 + 3 CoA (R12049, EC 2.3.1.-). Catalysed by acyl carrier protein: BST96_06370, BST96_16330.
* Indoleglycerol phosphate <=> Indole. Indoleglycerol phosphate <=> Indole + D-Glyceraldehyde 3-phosphate (R02340, EC 4.2.1.20). Catalysed by tryptophan synthase alpha chain: BST96_18595; tryptophan synthase beta chain: BST96_18600.
